# Biosynthesis of amino acids - Paraperibacillus marinus
KEGG pathway pmaf01230
Organism: Paraperibacillus marinus (Prokaryotes > Bacteria > Bacilli > Paraperibacillus)
The steps and any description are KEGG's general ones. This genome's genes are matched to them by orthology.
Only part of this genome's gene assignments is listed here.
Class: Pathway map

Valine/isoleucine biosynthesis, pyruvate => valine / 2-oxobutanoate => isoleucine (module M00019, complete in this genome):
1. Pyruvate => (S)-2-Acetolactate. (S)-2-Acetolactate + CO2 <=> 2 Pyruvate (R00226, EC 2.2.1.6). Catalysed by acetolactate synthase I/III small subunit: ilvN (V1498_05485).
2. (S)-2-Acetolactate <=> 3-Hydroxy-3-methyl-2-oxobutanoic acid (R05071, EC 1.1.1.86). Catalysed by ketol-acid reductoisomerase: ilvC (V1498_05490).
3. 3-Hydroxy-3-methyl-2-oxobutanoic acid => (R)-2,3-Dihydroxy-3-methylbutanoate. (R)-2,3-Dihydroxy-3-methylbutanoate + NADP+ <=> 3-Hydroxy-3-methyl-2-oxobutanoic acid + NADPH + H+ (R04440, EC 1.1.1.86). Catalysed by ketol-acid reductoisomerase: ilvC.
- Alternative to steps 2-3: (S)-2-Acetolactate => (R)-2,3-Dihydroxy-3-methylbutanoate. (R)-2,3-Dihydroxy-3-methylbutanoate + NADP+ <=> (S)-2-Acetolactate + NADPH + H+ (R04439, EC 1.1.1.86). Catalysed by ketol-acid reductoisomerase: ilvC.
4. (R)-2,3-Dihydroxy-3-methylbutanoate => 3-Methyl-2-oxobutanoic acid. (R)-2,3-Dihydroxy-3-methylbutanoate <=> 3-Methyl-2-oxobutanoic acid + H2O (R04441, EC 4.2.1.9). Catalysed by dihydroxy-acid dehydratase: ilvD (V1498_08420).
5. 3-Methyl-2-oxobutanoic acid <=> L-Valine. Reaction R01214.
6. New starting compound: 2-Oxobutanoate => (S)-2-Aceto-2-hydroxybutanoate. Pyruvate + 2-Oxobutanoate <=> (S)-2-Aceto-2-hydroxybutanoate + CO2 (R08648, EC 2.2.1.6). Catalysed by acetolactate synthase I/III small subunit: ilvN.
7. (S)-2-Aceto-2-hydroxybutanoate <=> (R)-3-Hydroxy-3-methyl-2-oxopentanoate (R05069, EC 1.1.1.86). Catalysed by ketol-acid reductoisomerase: ilvC.
8. (R)-3-Hydroxy-3-methyl-2-oxopentanoate => (R)-2,3-Dihydroxy-3-methylpentanoate. (R)-2,3-Dihydroxy-3-methylpentanoate + NADP+ <=> (R)-3-Hydroxy-3-methyl-2-oxopentanoate + NADPH + H+ (R05068, EC 1.1.1.86). Catalysed by ketol-acid reductoisomerase: ilvC.
9. (R)-2,3-Dihydroxy-3-methylpentanoate => (S)-3-Methyl-2-oxopentanoic acid. (R)-2,3-Dihydroxy-3-methylpentanoate <=> (S)-3-Methyl-2-oxopentanoic acid + H2O (R05070, EC 4.2.1.9). Catalysed by dihydroxy-acid dehydratase: ilvD.
10. (S)-3-Methyl-2-oxopentanoic acid <=> L-Isoleucine. Reaction R02199.

Lysine biosynthesis, acetyl-DAP pathway, aspartate => lysine (module M00525, complete in this genome):
1. L-Aspartate => 4-Phospho-L-aspartate. Reaction R00480.
2. 4-Phospho-L-aspartate => L-Aspartate 4-semialdehyde. L-Aspartate 4-semialdehyde + Orthophosphate + NADP+ <=> 4-Phospho-L-aspartate + NADPH + H+ (R02291, EC 1.2.1.11). Catalysed by aspartate-semialdehyde dehydrogenase: asd (V1498_14065).
3. L-Aspartate 4-semialdehyde => (2S,4S)-4-Hydroxy-2,3,4,5-tetrahydrodipicolinate. L-Aspartate 4-semialdehyde + Pyruvate <=> (2S,4S)-4-Hydroxy-2,3,4,5-tetrahydrodipicolinate + H2O (R10147, EC 4.3.3.7). Catalysed by 4-hydroxy-tetrahydrodipicolinate synthase: dapA (V1498_14055).
4. (2S,4S)-4-Hydroxy-2,3,4,5-tetrahydrodipicolinate => 2,3,4,5-Tetrahydrodipicolinate. 2,3,4,5-Tetrahydrodipicolinate + NAD+ + H2O <=> (2S,4S)-4-Hydroxy-2,3,4,5-tetrahydrodipicolinate + NADH + H+ (R04198, EC 1.17.1.8). Catalysed by 4-hydroxy-tetrahydrodipicolinate reductase: dapB (V1498_08070). Alternatively: 2,3,4,5-Tetrahydrodipicolinate + NADP+ + H2O <=> (2S,4S)-4-Hydroxy-2,3,4,5-tetrahydrodipicolinate + NADPH + H+ (R04199, EC 1.17.1.8). Catalysed by 4-hydroxy-tetrahydrodipicolinate reductase: dapB.
5. 2,3,4,5-Tetrahydrodipicolinate => N-Acetyl-L-2-amino-6-oxopimelate. 2,3,4,5-Tetrahydrodipicolinate + Acetyl-CoA + H2O <=> N-Acetyl-L-2-amino-6-oxopimelate + CoA (R04364, EC 2.3.1.89). Catalysed by tetrahydrodipicolinate N-acetyltransferase: dapD (V1498_15235).
6. N-Acetyl-L-2-amino-6-oxopimelate => N6-Acetyl-LL-2,6-diaminoheptanedioate. Reaction R04467.
7. N6-Acetyl-LL-2,6-diaminoheptanedioate => LL-2,6-Diaminoheptanedioate. N6-Acetyl-LL-2,6-diaminoheptanedioate + H2O <=> Acetate + LL-2,6-Diaminoheptanedioate (R02733, EC 3.5.1.47). Catalysed by N-acetyldiaminopimelate deacetylase: V1498_15230.
8. LL-2,6-Diaminoheptanedioate <=> meso-2,6-Diaminoheptanedioate (R02735, EC 5.1.1.7). Catalysed by diaminopimelate epimerase: dapF (V1498_08690).
9. meso-2,6-Diaminoheptanedioate => L-Lysine. meso-2,6-Diaminoheptanedioate <=> L-Lysine + CO2 (R00451, EC 4.1.1.20). Catalysed by diaminopimelate decarboxylase: lysA (V1498_07660).

Histidine biosynthesis, PRPP => histidine (module M00026, complete in this genome):
1. 5-Phospho-alpha-D-ribose 1-diphosphate => 1-(5-Phospho-D-ribosyl)-ATP. 1-(5-Phospho-D-ribosyl)-ATP + Diphosphate <=> ATP + 5-Phospho-alpha-D-ribose 1-diphosphate (R01071, EC 2.4.2.17). Catalysed by ATP phosphoribosyltransferase: hisG (V1498_19000).
2. 1-(5-Phospho-D-ribosyl)-ATP => Phosphoribosyl-AMP. 1-(5-Phospho-D-ribosyl)-ATP + H2O <=> Phosphoribosyl-AMP + Diphosphate (R04035, EC 3.6.1.31). Catalysed by phosphoribosyl-AMP cyclohydrolase / phosphoribosyl-ATP pyrophosphohydrolase: hisIE (V1498_18970).
3. Phosphoribosyl-AMP => 5-(5-Phospho-D-ribosylaminoformimino)-1-(5-phosphoribosyl)-imidazole-4-carboxamide. Phosphoribosyl-AMP + H2O <=> 5-(5-Phospho-D-ribosylaminoformimino)-1-(5-phosphoribosyl)-imidazole-4-carboxamide (R04037, EC 3.5.4.19). Catalysed by phosphoribosyl-AMP cyclohydrolase / phosphoribosyl-ATP pyrophosphohydrolase: hisIE.
4. 5-(5-Phospho-D-ribosylaminoformimino)-1-(5-phosphoribosyl)-imidazole-4-carboxamide => N-(5'-Phospho-D-1'-ribulosylformimino)-5-amino-1-(5''-phospho-D-ribosyl)-4-imidazolecarboxamide. Reaction R04640.
5. N-(5'-Phospho-D-1'-ribulosylformimino)-5-amino-1-(5''-phospho-D-ribosyl)-4-imidazolecarboxamide => D-erythro-1-(Imidazol-4-yl)glycerol 3-phosphate. N-(5'-Phospho-D-1'-ribulosylformimino)-5-amino-1-(5''-phospho-D-ribosyl)-4-imidazolecarboxamide + L-Glutamine <=> D-erythro-1-(Imidazol-4-yl)glycerol 3-phosphate + 1-(5'-Phosphoribosyl)-5-amino-4-imidazolecarboxamide + L-Glutamate (R04558, EC 4.3.2.10). Catalysed by imidazole glycerol-phosphate synthase subunit HisF: hisF (V1498_18975); imidazole glycerol-phosphate synthase subunit HisH: hisH (V1498_18985).
6. D-erythro-1-(Imidazol-4-yl)glycerol 3-phosphate => 3-(Imidazol-4-yl)-2-oxopropyl phosphate. Reaction R03457.
7. 3-(Imidazol-4-yl)-2-oxopropyl phosphate => L-Histidinol phosphate. L-Histidinol phosphate + 2-Oxoglutarate <=> 3-(Imidazol-4-yl)-2-oxopropyl phosphate + L-Glutamate (R03243, EC 2.6.1.9). Catalysed by histidinol-phosphate aminotransferase: hisC (V1498_01890), hisC (V1498_07995).
8. L-Histidinol phosphate => L-Histidinol. L-Histidinol phosphate + H2O <=> L-Histidinol + Orthophosphate (R03013, EC 3.1.3.15). Catalysed by histidinol-phosphatase (PHP family): V1498_08985.
9. L-Histidinol => L-Histidinal. L-Histidinol + NAD+ <=> L-Histidinal + NADH + H+ (R03012, EC 1.1.1.23). Catalysed by histidinol dehydrogenase: hisD (V1498_18995).
10. L-Histidinal => L-Histidine. L-Histidinal + H2O + NAD+ <=> L-Histidine + NADH + H+ (R01163, EC 1.1.1.23). Catalysed by histidinol dehydrogenase: hisD.

Glycolysis, core module involving three-carbon compounds (module M00002, complete in this genome):
1. Glycerone phosphate <=> D-Glyceraldehyde 3-phosphate. D-Glyceraldehyde 3-phosphate <=> Glycerone phosphate (R01015, EC 5.3.1.1). Catalysed by triosephosphate isomerase (TIM): tpiA (V1498_18880).
2. D-Glyceraldehyde 3-phosphate <=> 3-Phospho-D-glyceroyl phosphate. D-Glyceraldehyde 3-phosphate + Orthophosphate + NAD+ <=> 3-Phospho-D-glyceroyl phosphate + NADH + H+ (R01061, EC 1.2.1.12). Catalysed by glyceraldehyde 3-phosphate dehydrogenase (phosphorylating): gap (V1498_18890).
3. 3-Phospho-D-glyceroyl phosphate <=> 3-Phospho-D-glycerate. ATP + 3-Phospho-D-glycerate <=> ADP + 3-Phospho-D-glyceroyl phosphate (R01512, EC 2.7.2.3). Catalysed by phosphoglycerate kinase: V1498_18885.
4. 3-Phospho-D-glycerate <=> 2-Phospho-D-glycerate. 2-Phospho-D-glycerate <=> 3-Phospho-D-glycerate (R01518, EC 5.4.2.11, 5.4.2.12). Catalysed by 2,3-bisphosphoglycerate-dependent phosphoglycerate mutase: V1498_19190; 2,3-bisphosphoglycerate-independent phosphoglycerate mutase: gpmI (V1498_18875).
5. 2-Phospho-D-glycerate <=> Phosphoenolpyruvate. 2-Phospho-D-glycerate <=> Phosphoenolpyruvate + H2O (R00658, EC 4.2.1.11). Catalysed by enolase 1/2/3: eno (V1498_18870).
6. Phosphoenolpyruvate => Pyruvate. ATP + Pyruvate <=> ADP + Phosphoenolpyruvate (R00200, EC 2.7.1.40). Catalysed by pyruvate kinase: pyk (V1498_05140).

Shikimate pathway, phosphoenolpyruvate + erythrose-4P => chorismate (module M00022, complete in this genome):
1. Phosphoenolpyruvate + D-Erythrose 4-phosphate => 2-Dehydro-3-deoxy-D-arabino-heptonate 7-phosphate. Reaction R01826.
2. 2-Dehydro-3-deoxy-D-arabino-heptonate 7-phosphate => 3-Dehydroquinate. 2-Dehydro-3-deoxy-D-arabino-heptonate 7-phosphate <=> 3-Dehydroquinate + Orthophosphate (R03083, EC 4.2.3.4). Catalysed by 3-dehydroquinate synthase: aroB (V1498_07985).
3. 3-Dehydroquinate => 3-Dehydroshikimate. 3-Dehydroquinate <=> 3-Dehydroshikimate + H2O (R03084, EC 4.2.1.10). Catalysed by 3-dehydroquinate dehydratase II: aroQ (V1498_07105).
4. 3-Dehydroshikimate => Shikimate. Shikimate + NADP+ <=> 3-Dehydroshikimate + NADPH + H+ (R02413, EC 1.1.1.25). Catalysed by shikimate dehydrogenase: aroE (V1498_06185).
5. Shikimate => Shikimate 3-phosphate. Reaction R02412.
6. Shikimate 3-phosphate => 5-O-(1-Carboxyvinyl)-3-phosphoshikimate. Phosphoenolpyruvate + Shikimate 3-phosphate <=> Orthophosphate + 5-O-(1-Carboxyvinyl)-3-phosphoshikimate (R03460, EC 2.5.1.19). Catalysed by 3-phosphoshikimate 1-carboxyvinyltransferase: aroA (V1498_08005).
7. 5-O-(1-Carboxyvinyl)-3-phosphoshikimate => Chorismate. 5-O-(1-Carboxyvinyl)-3-phosphoshikimate <=> Chorismate + Orthophosphate (R01714, EC 4.2.3.5). Catalysed by chorismate synthase: aroC (V1498_07980).

Pentose phosphate pathway, non-oxidative phase, fructose-6P => ribose-5P (module M00007, complete in this genome):
1. D-Fructose 6-phosphate + D-Glyceraldehyde 3-phosphate <=> D-Erythrose 4-phosphate + D-Xylulose 5-phosphate (R01067, EC 2.2.1.1). Catalysed by transketolase: tkt (V1498_13685).
2. D-Erythrose 4-phosphate + D-Fructose 6-phosphate <=> Sedoheptulose 7-phosphate + D-Glyceraldehyde 3-phosphate. Sedoheptulose 7-phosphate + D-Glyceraldehyde 3-phosphate <=> D-Erythrose 4-phosphate + D-Fructose 6-phosphate (R08575, EC 2.2.1.2). Catalysed by transaldolase: fsa (V1498_21185).
3. Sedoheptulose 7-phosphate + D-Glyceraldehyde 3-phosphate <=> D-Ribose 5-phosphate + D-Xylulose 5-phosphate (R01641, EC 2.2.1.1). Catalysed by transketolase: tkt.
4. D-Xylulose 5-phosphate <=> D-Ribulose 5-phosphate. D-Ribulose 5-phosphate <=> D-Xylulose 5-phosphate (R01529, EC 5.1.3.1). Catalysed by ribulose-phosphate 3-epimerase: rpe (V1498_14600).
5. D-Ribulose 5-phosphate <=> D-Ribose 5-phosphate. D-Ribose 5-phosphate <=> D-Ribulose 5-phosphate (R01056, EC 5.3.1.6). Catalysed by ribose 5-phosphate isomerase A: rpiA (V1498_10585); ribose 5-phosphate isomerase B: rpiB (V1498_21110).

Formaldehyde assimilation, ribulose monophosphate pathway (module M00345, complete in this genome):
1. D-Ribulose 5-phosphate + Formaldehyde <=> D-arabino-Hex-3-ulose 6-phosphate (R05338, EC 4.1.2.43). Catalysed by 3-hexulose-6-phosphate synthase: hxlA (V1498_13740).
2. D-arabino-Hex-3-ulose 6-phosphate <=> D-Fructose 6-phosphate (R05339, EC 5.3.1.27). Catalysed by 6-phospho-3-hexuloisomerase: hxlB (V1498_13745).
3. D-Fructose 6-phosphate <=> D-Fructose 1,6-bisphosphate. ATP + D-Fructose 6-phosphate <=> ADP + D-Fructose 1,6-bisphosphate (R00756, EC 2.7.1.11). Catalysed by 6-phosphofructokinase 1: pfkA (V1498_05135).
4. D-Fructose 1,6-bisphosphate <=> D-Glyceraldehyde 3-phosphate. Reaction R01068.

Citrate cycle, first carbon oxidation, oxaloacetate => 2-oxoglutarate (module M00010, complete in this genome):
1. Oxaloacetate + Acetyl-CoA => Citrate. Citrate + CoA <=> Acetyl-CoA + H2O + Oxaloacetate (R00351, EC 2.3.3.5). Catalysed by 2-methylcitrate synthase: citZ (V1498_05160).
2. Citrate => Isocitrate. Citrate <=> cis-Aconitate + H2O (R01325, EC 4.2.1.3). Catalysed by aconitate hydratase A / 2-methylisocitrate dehydratase: acnA (V1498_11370). Then: Isocitrate <=> cis-Aconitate + H2O (R01900, EC 4.2.1.3). Catalysed by aconitate hydratase A / 2-methylisocitrate dehydratase: acnA. Alternatively: Citrate <=> Isocitrate (R01324, EC 4.2.1.3). Catalysed by aconitate hydratase A / 2-methylisocitrate dehydratase: acnA.
3. Isocitrate => 2-Oxoglutarate. Isocitrate + NADP+ <=> Oxalosuccinate + NADPH + H+ (R01899, EC 1.1.1.42). Catalysed by isocitrate dehydrogenase: icd (V1498_05165). Then: Oxalosuccinate <=> 2-Oxoglutarate + CO2 (R00268, EC 1.1.1.42). Catalysed by isocitrate dehydrogenase: icd. Alternatively: Isocitrate + NADP+ <=> 2-Oxoglutarate + CO2 + NADPH + H+ (R00267, EC 1.1.1.42). Catalysed by isocitrate dehydrogenase: icd.

Cysteine biosynthesis, serine => cysteine (module M00021, complete in this genome):
1. L-Serine => O-Acetyl-L-serine. L-Serine + Acetyl-CoA <=> O-Acetyl-L-serine + CoA (R00586, EC 2.3.1.30). Catalysed by serine O-acetyltransferase: cysE (V1498_00560).
2. O-Acetyl-L-serine + Hydrogen sulfide => L-Cysteine. O-Acetyl-L-serine + Hydrogen sulfide <=> L-Cysteine + Acetate (R00897, EC 2.5.1.47). Catalysed by cysteine synthase: cysK (V1498_00400), cysK (V1498_04665).

Methionine biosynthesis, aspartate => homoserine => methionine (module M00017, partly present):
1. L-Aspartate => 4-Phospho-L-aspartate. Reaction R00480.
2. 4-Phospho-L-aspartate => L-Aspartate 4-semialdehyde. Reaction R02291 (asd), as in step 2 of module M00525.
3. L-Aspartate 4-semialdehyde => L-Homoserine. Reaction R01773 or R01775.
4. L-Homoserine => O-Succinyl-L-homoserine. Succinyl-CoA + L-Homoserine <=> CoA + O-Succinyl-L-homoserine (R01777, EC 2.3.1.46). Catalysed by homoserine O-succinyltransferase/O-acetyltransferase: metA (V1498_08380).
5. O-Succinyl-L-homoserine => L-Cystathionine. O-Succinyl-L-homoserine + L-Cysteine <=> L-Cystathionine + Succinate (R03260, EC 2.5.1.48). Catalysed by cystathionine gamma-synthase: V1498_08710.
6. From the product of step 3: L-Homoserine => O-Phospho-L-homoserine. ATP + L-Homoserine <=> ADP + O-Phospho-L-homoserine (R01771, EC 2.7.1.39). Catalysed by homoserine kinase: thrB (V1498_18035).
7. O-Phospho-L-homoserine => L-Cystathionine. Reaction R13363.
8. L-Cystathionine => L-Homocysteine. Reaction R01286.
9. L-Homocysteine => L-Methionine. 5-Methyltetrahydrofolate + L-Homocysteine <=> Tetrahydrofolate + L-Methionine (R00946, EC 2.1.1.13). Catalysed by 5-methyltetrahydrofolate--homocysteine methyltransferase: metH (V1498_08730).

Phenylalanine biosynthesis, chorismate => phenylpyruvate => phenylalanine (module M00024, partly present):
1. Chorismate <=> Prephenate (R01715, EC 5.4.99.5). Catalysed by chorismate mutase: aroH (V1498_07990).
2. Prephenate => Phenylpyruvate. Prephenate <=> Phenylpyruvate + H2O + CO2 (R01373, EC 4.2.1.51). Catalysed by prephenate dehydratase: pheA (V1498_05850).
3. Phenylpyruvate => L-Phenylalanine. L-Phenylalanine + 2-Oxoglutarate <=> Phenylpyruvate + L-Glutamate (R00694, EC 2.6.1.9). Catalysed by histidinol-phosphate aminotransferase: hisC.

Urea cycle (module M00029, partly present):
1. Ammonia => Carbamoyl phosphate. Reaction R00149.
2. Carbamoyl phosphate + L-Ornithine => L-Citrulline. Carbamoyl phosphate + L-Ornithine <=> Orthophosphate + L-Citrulline (R01398, EC 2.1.3.3). Catalysed by ornithine carbamoyltransferase: argF (V1498_16445).
3. L-Citrulline + L-Aspartate => N-(L-Arginino)succinate. Reaction R01954.
4. N-(L-Arginino)succinate => L-Arginine + Fumarate. N-(L-Arginino)succinate <=> Fumarate + L-Arginine (R01086, EC 4.3.2.1). Catalysed by argininosuccinate lyase: argH (V1498_05055).
5. L-Arginine => L-Ornithine + Urea. L-Arginine + H2O <=> L-Ornithine + Urea (R00551, EC 3.5.3.1). Catalysed by arginase: rocF (V1498_00950).

Isoleucine biosynthesis, pyruvate => 2-oxobutanoate (module M00535, partly present):
1. Pyruvate => (R)-2-Methylmalate. Reaction R07399.
2. (R)-2-Methylmalate => 2-Methylmaleate. (R)-2-Methylmalate <=> 2-Methylmaleate + H2O (R03896, EC 4.2.1.35). Catalysed by 3-isopropylmalate/(R)-2-methylmalate dehydratase large subunit: leuC (V1498_05505); 3-isopropylmalate/(R)-2-methylmalate dehydratase small subunit: leuD (V1498_05510).
3. 2-Methylmaleate => D-erythro-3-Methylmalate. 2-Methylmaleate + H2O <=> D-erythro-3-Methylmalate (R03898, EC 4.2.1.35). Catalysed by 3-isopropylmalate/(R)-2-methylmalate dehydratase large subunit: leuC; 3-isopropylmalate/(R)-2-methylmalate dehydratase small subunit: leuD.
4. D-erythro-3-Methylmalate => 2-Oxobutanoate. 2-Oxobutanoate + CO2 + NADH + H+ <=> D-erythro-3-Methylmalate + NAD+ (R00994, EC 1.1.1.85). Catalysed by 3-isopropylmalate dehydrogenase: leuB (V1498_05500).

Serine biosynthesis, glycerate-3P => serine (module M00020, partly present):
1. 3-Phospho-D-glycerate <=> 3-Phosphonooxypyruvate. 3-Phospho-D-glycerate + NAD+ <=> 3-Phosphonooxypyruvate + NADH + H+ (R01513, EC 1.1.1.95). Catalysed by D-3-phosphoglycerate dehydrogenase / 2-oxoglutarate reductase: serA (V1498_07780).
2. 3-Phosphonooxypyruvate <=> O-Phospho-L-serine. O-Phospho-L-serine + 2-Oxoglutarate <=> 3-Phosphonooxypyruvate + L-Glutamate (R04173, EC 2.6.1.52). Catalysed by phosphoserine aminotransferase: serC (V1498_16785).
3. O-Phospho-L-serine => L-Serine. Reaction R00582.

Further reactions:
- N-Succinyl-LL-2,6-diaminoheptanedioate => LL-2,6-Diaminoheptanedioate. N-Succinyl-LL-2,6-diaminoheptanedioate + H2O <=> Succinate + LL-2,6-Diaminoheptanedioate (R02734, EC 3.5.1.18). Catalysed by succinyl-diaminopimelate desuccinylase: pepV (V1498_03515), pepV (V1498_04715).
- N-Acetyl-L-glutamate => N-Acetyl-L-glutamate 5-phosphate. ATP + N-Acetyl-L-glutamate <=> ADP + N-Acetyl-L-glutamate 5-phosphate (R02649, EC 2.7.2.8). Catalysed by acetylglutamate kinase: argB (V1498_16465).
- N-Acetyl-L-glutamate 5-phosphate => N-Acetyl-L-glutamate 5-semialdehyde. N-Acetyl-L-glutamate 5-semialdehyde + Orthophosphate + NADP+ <=> N-Acetyl-L-glutamate 5-phosphate + NADPH + H+ (R03443, EC 1.2.1.38). Catalysed by N-acetyl-gamma-glutamyl-phosphate reductase: argC (V1498_16475).
- L-Threonine => 2-Oxobutanoate. L-Threonine <=> 2-Oxobutanoate + Ammonia (R00996, EC 4.3.1.19). Catalysed by threonine dehydratase: ilvA (V1498_08465).
- L-Methionine => S-Adenosyl-L-methionine. Orthophosphate + Diphosphate + S-Adenosyl-L-methionine <=> ATP + L-Methionine + H2O (R00177, EC 2.5.1.6). Catalysed by S-adenosylmethionine synthetase: metK (V1498_04575).
- Indoleglycerol phosphate => L-Tryptophan. L-Serine + Indoleglycerol phosphate <=> L-Tryptophan + D-Glyceraldehyde 3-phosphate + H2O (R02722, EC 4.2.1.20). Catalysed by tryptophan synthase alpha chain: trpA (V1498_09360).
- (S)-1-Pyrroline-5-carboxylate => L-Proline. L-Proline + NADP+ <=> (S)-1-Pyrroline-5-carboxylate + NADPH + H+ (R01251, EC 1.5.1.2). Catalysed by pyrroline-5-carboxylate reductase: proC (V1498_07485), proC (V1498_18400).
- 3-(4-Hydroxyphenyl)pyruvate => L-Tyrosine. L-Tyrosine + 2-Oxoglutarate <=> 3-(4-Hydroxyphenyl)pyruvate + L-Glutamate (R00734, EC 2.6.1.9). Catalysed by histidinol-phosphate aminotransferase: hisC.
- L-Arogenate => L-Phenylalanine. L-Arogenate <=> L-Phenylalanine + H2O + CO2 (R00691, EC 4.2.1.51). Catalysed by prephenate dehydratase: pheA.
- Pyruvate => Oxaloacetate. ATP + Pyruvate + HCO3- <=> ADP + Orthophosphate + Oxaloacetate (R00344, EC 6.4.1.1). Catalysed by pyruvate carboxylase: pyc (V1498_15045).
- 3-Methyl-2-oxobutanoic acid => alpha-Isopropylmalate. alpha-Isopropylmalate + CoA <=> Acetyl-CoA + 3-Methyl-2-oxobutanoic acid + H2O (R01213, EC 2.3.3.13). Catalysed by 2-isopropylmalate synthase: V1498_05495.
- alpha-Isopropylmalate => (2R,3S)-3-Isopropylmalate. (2R,3S)-3-Isopropylmalate <=> alpha-Isopropylmalate (R10170, EC 4.2.1.33). Catalysed by 3-isopropylmalate/(R)-2-methylmalate dehydratase large subunit: leuC; 3-isopropylmalate/(R)-2-methylmalate dehydratase small subunit: leuD.
- (2R,3S)-3-Isopropylmalate => 4-Methyl-2-oxopentanoate. (2R,3S)-3-Isopropylmalate + NAD+ <=> 4-Methyl-2-oxopentanoate + CO2 + NADH + H+ (R10052, EC 1.1.1.85). Catalysed by 3-isopropylmalate dehydrogenase: leuB.
- L-Aspartate => L-Asparagine. ATP + L-Aspartate + L-Glutamine + H2O <=> AMP + Diphosphate + L-Asparagine + L-Glutamate (R00578, EC 6.3.5.4). Catalysed by asparagine synthase (glutamine-hydrolysing): asnB (V1498_04580), asnB (V1498_16565).
- L-Glutamate => L-Glutamine. ATP + L-Glutamate + Ammonia <=> ADP + Orthophosphate + L-Glutamine (R00253, EC 6.3.1.2). Catalysed by glutamine synthetase: glnA (V1498_13750).
- Glycine <=> L-Serine. 5,10-Methylenetetrahydrofolate + Glycine + H2O <=> Tetrahydrofolate + L-Serine (R00945, EC 2.1.2.1). Catalysed by glycine hydroxymethyltransferase: glyA (V1498_21100).
- L-Serine => Pyruvate. L-Serine <=> Pyruvate + Ammonia (R00220, EC 4.3.1.19). Catalysed by threonine dehydratase: ilvA.
- (S)-1-Pyrroline-5-carboxylate => L-Proline. L-Proline + NAD+ <=> (S)-1-Pyrroline-5-carboxylate + NADH + H+ (R01248, EC 1.5.1.2). Catalysed by pyrroline-5-carboxylate reductase: proC.
- O-Phospho-L-serine => L-Cysteine. O-Phospho-L-serine + Hydrogen sulfide <=> L-Cysteine + Orthophosphate (R07274, EC 2.5.1.47). Catalysed by cysteine synthase: cysK.
- L-Histidinol => L-Histidine. L-Histidinol + 2 NAD+ + H2O <=> L-Histidine + 2 NADH + 2 H+ (R01158, EC 1.1.1.23). Catalysed by histidinol dehydrogenase: hisD.

Modules complete in this genome:
- Valine/isoleucine biosynthesis, pyruvate => valine / 2-oxobutanoate => isoleucine (M00019)
- Cysteine biosynthesis, serine => cysteine (M00021)
- Shikimate pathway, phosphoenolpyruvate + erythrose-4P => chorismate (M00022)
- Tryptophan biosynthesis, chorismate => tryptophan (M00023)
- Histidine biosynthesis, PRPP => histidine (M00026)
- Ornithine biosynthesis, glutamate => ornithine (M00028)
- Formaldehyde assimilation, ribulose monophosphate pathway (M00345)
- Citrate cycle, first carbon oxidation, oxaloacetate => 2-oxoglutarate (M00010)
- Glycolysis, core module involving three-carbon compounds (M00002)
- Lysine biosynthesis, acetyl-DAP pathway, aspartate => lysine (M00525)
- Pentose phosphate pathway, non-oxidative phase, fructose-6P => ribose-5P (M00007)
- Isoleucine biosynthesis, threonine => 2-oxobutanoate => isoleucine (M00570)
- Pentose phosphate pathway, archaea, fructose-6P => ribose-5P (M00580)
- Leucine biosynthesis, 2-oxoisovalerate => 2-oxoisocaproate (M00432)
